NT5040 (franciscozorrilla/melanie_screen_GEMs): Cysteine Metabolism
Organism: an organism or community that the file does not name
8 reactions and 7 genes.
The model file names no subsystems; reactions are grouped by the subsystem or pathway that their identifiers have in BiGG, VMH, KEGG or MetaCyc, so a group may be only a fragment of its pathway.

reaction | equation | compartment | EC | gene rule | PMID
Alanyl aminopeptidase (cys-gly) | Cys-Gly + H2O => L-Cysteine + Glycine | cytosol | 3.4.13.18 | NZ_DS499535_1_19 | -
Cysteine synthase  Thiosulfate | O-Acetyl-L-serine + Reduced thioredoxin + Thiosulfate <=> Acetate + L-Cysteine + H+ + Sulfite + Oxidized thioredoxin | cytosol | 2.5.1.47, 2.5.1.49, 4.2.99.8 | NZ_DS499546_1_64 | -
Cysteine desulfurase | L-Cysteine => L-Alanine + Sulfur | cytosol | - | NZ_DS499535_1_19 | -
Sulfate adenyltransferase | ATP + GTP + H2O + Sulfate => Adenosine 5'-phosphosulfate + GDP + Phosphate + Diphosphate | cytosol | 2.7.7.4 | NZ_DS499516_1_159 or NZ_DS499547_1_11 | -
Serine O-acetyltransferase | Acetyl-CoA + L-Serine <=> O-Acetyl-L-serine + CoA | cytosol | 2.3.1.30 | NZ_DS499545_1_83 | -
Cysteine synthase | O-Acetyl-L-serine + Hydrogen sulfide => Acetate + L-Cysteine + H+ | cytosol | 2.5.1.65 | NZ_DS499546_1_64 or NZ_DS499550_1_125 | -
Cysteine synthase | O-Acetyl-L-serine + Hydrogen sulfide => Acetate + L-Cysteine | cytosol | 2.5.1.47, 2.5.1.65 | NZ_DS499546_1_64 | -
O-acetyl-L-serine sulfhydrylase | O-Acetyl-L-serine + Thiosulfate => Acetate + S-Sulfo-L-cysteine | cytosol | 2.5.1.47 | NZ_DS499546_1_104 or NZ_DS499546_1_64 | -

Genes: NZ_DS499546_1_64, NZ_DS499535_1_19, NZ_DS499550_1_125, NZ_DS499516_1_159, NZ_DS499547_1_11, NZ_DS499545_1_83, NZ_DS499546_1_104